Pathway: Pyrimidine metabolism - Actinomyces sp. oral taxon 414
KEGG pathway acq00240
Organism: Actinomyces sp. oral taxon 414 (Prokaryotes > Bacteria > Actinomycetota > Actinomyces)
Genes are placed on KEGG's reference pathway by orthology. The organism may not use every step.
Class: Metabolism > Nucleotide metabolism

## Deoxyribonucleotide biosynthesis, ADP/GDP/CDP/UDP => dATP/dGTP/dCTP/dUTP (module M00053, complete in this genome)
1) ADP => dADP. dADP + Thioredoxin disulfide + H2O <=> Thioredoxin + ADP (R02017, EC 1.17.4.1). Catalysed by ribonucleoside-diphosphate reductase alpha chain: AM609_13535; ribonucleoside-diphosphate reductase beta chain: AM609_13475.
2) dADP => dATP. ATP + dADP <=> ADP + dATP (R01137, EC 2.7.4.6). Catalysed by nucleoside-diphosphate kinase: AM609_08280.
3) New starting compound: GDP => dGDP. dGDP + Thioredoxin disulfide + H2O <=> GDP + Thioredoxin (R02019, EC 1.17.4.1). Catalysed by ribonucleoside-diphosphate reductase alpha chain: AM609_13535; ribonucleoside-diphosphate reductase beta chain: AM609_13475.
4) dGDP => dGTP. ATP + dGDP <=> ADP + dGTP (R01857, EC 2.7.4.6). Catalysed by nucleoside-diphosphate kinase: AM609_08280.
5) New starting compound: CDP => dCDP. dCDP + Thioredoxin disulfide + H2O <=> Thioredoxin + CDP (R02024, EC 1.17.4.1). Catalysed by ribonucleoside-diphosphate reductase alpha chain: AM609_13535; ribonucleoside-diphosphate reductase beta chain: AM609_13475.
6) dCDP <=> dCTP. ATP + dCDP <=> ADP + dCTP (R02326, EC 2.7.4.6). Catalysed by nucleoside-diphosphate kinase: AM609_08280.
7) New starting compound: UDP => dUDP. dUDP + Thioredoxin disulfide + H2O <=> Thioredoxin + UDP (R02018, EC 1.17.4.1). Catalysed by ribonucleoside-diphosphate reductase alpha chain: AM609_13535; ribonucleoside-diphosphate reductase beta chain: AM609_13475.
8) dUDP <=> dUTP. ATP + dUDP <=> ADP + dUTP (R02331, EC 2.7.4.6). Catalysed by nucleoside-diphosphate kinase: AM609_08280.

## De novo pyrimidine biosynthesis, glutamine (+ PRPP) => UMP (module M00051, partly present)
1) L-Glutamine => Carbamoyl phosphate. 2 ATP + L-Glutamine + HCO3- + H2O <=> 2 ADP + Orthophosphate + L-Glutamate + Carbamoyl phosphate (R00575, EC 6.3.5.5). Catalysed by carbamoyl-phosphate synthase large subunit: carB (AM609_06875).
2) Carbamoyl phosphate => N-Carbamoyl-L-aspartate. Carbamoyl phosphate + L-Aspartate <=> Orthophosphate + N-Carbamoyl-L-aspartate (R01397, EC 2.1.3.2). Catalysed by aspartate carbamoyltransferase catalytic subunit: AM609_06890.
3) N-Carbamoyl-L-aspartate <=> (S)-Dihydroorotate. (S)-Dihydroorotate + H2O <=> N-Carbamoyl-L-aspartate (R01993, EC 3.5.2.3). Catalysed by dihydroorotase: AM609_06885.
4) (S)-Dihydroorotate <=> Orotate. (S)-Dihydroorotate + Quinone <=> Orotate + Hydroquinone (R01868, EC 1.3.5.2). Catalysed by dihydroorotate dehydrogenase: AM609_07655.
5) Orotate + 5-Phospho-alpha-D-ribose 1-diphosphate <=> Orotidine 5'-phosphate. Orotidine 5'-phosphate + Diphosphate <=> Orotate + 5-Phospho-alpha-D-ribose 1-diphosphate (R01870, EC 2.4.2.10). Catalysed by orotate phosphoribosyltransferase: AM609_00910.
6) Orotidine 5'-phosphate => UMP. Orotidine 5'-phosphate <=> UMP + CO2 (R00965, EC 4.1.1.23). Catalysed by orotidine-5'-phosphate decarboxylase: AM609_06870.

## Pyrimidine deoxyribonucleotide biosynthesis, UDP => dTTP (module M00938, partly present)
1) UDP => dUDP. Reaction R02018 (AM609_13535, AM609_13475), as in step 7 of module M00053.
2) dUDP <=> dUTP. Reaction R02331 (AM609_08280), as in step 8 of module M00053.
3) dUTP => dUMP. Reaction R02100. No gene is listed for this step.
4) dUMP => dTMP. dUMP + 5,10-Methylenetetrahydrofolate <=> Dihydrofolate + dTMP (R02101, EC 2.1.1.45). Catalysed by thymidylate synthase: AM609_08795.
5) dTMP => dTDP. ATP + dTMP <=> ADP + dTDP (R02094, EC 2.7.4.9). Catalysed by dTMP kinase: AM609_15240.
6) dTDP <=> dTTP. ATP + dTDP <=> ADP + dTTP (R02093, EC 2.7.4.6). Catalysed by nucleoside-diphosphate kinase: AM609_08280.

## Pyrimidine ribonucleotide biosynthesis, UMP => UDP/UTP,CDP/CTP (module M00052, partly present)
1) UMP <=> UDP. ATP + UMP <=> ADP + UDP (R00158, EC 2.7.4.22). Catalysed by uridylate kinase: pyrH (AM609_08070).
2) UDP <=> UTP. ATP + UDP <=> ADP + UTP (R00156, EC 2.7.4.6). Catalysed by nucleoside-diphosphate kinase: AM609_08280.
3) UTP => CTP. Reaction R00571 or R00573. No gene is listed for this step.
4) CTP <=> CDP. ATP + CDP <=> ADP + CTP (R00570, EC 2.7.4.6). Catalysed by nucleoside-diphosphate kinase: AM609_08280.

## Further reactions
* Uracil => UMP. UMP + Diphosphate <=> Uracil + 5-Phospho-alpha-D-ribose 1-diphosphate (R00966, EC 2.4.2.9). Catalysed by uracil phosphoribosyltransferase: AM609_14745; pyrimidine operon attenuation protein / uracil phosphoribosyltransferase: AM609_06895.
* UMP => Uridine. UMP + H2O <=> Uridine + Orthophosphate (R00963, EC 3.1.3.5). Catalysed by 5'-nucleotidase: AM609_08370.
* dUMP => dUDP. ATP + dUMP <=> ADP + dUDP (R02098, EC 2.7.4.9). Catalysed by dTMP kinase: AM609_15240.
* dUMP => Deoxyuridine. dUMP + H2O <=> Deoxyuridine + Orthophosphate (R02102, EC 3.1.3.5). Catalysed by 5'-nucleotidase: AM609_08370.
* Deoxyuridine => dUMP. ATP + Deoxyuridine <=> ADP + dUMP (R02099, EC 2.7.1.21). Catalysed by thymidine kinase: AM609_05730.
* Deoxyuridine <=> Uracil. Deoxyuridine + Orthophosphate <=> Uracil + 2-Deoxy-D-ribose 1-phosphate (R02484, EC 2.4.2.4). Catalysed by thymidine phosphorylase: AM609_02885.
* dTMP => Thymidine. dTMP + H2O <=> Thymidine + Orthophosphate (R01569, EC 3.1.3.5). Catalysed by 5'-nucleotidase: AM609_08370.
* Thymidine => dTMP. ATP + Thymidine <=> ADP + dTMP (R01567, EC 2.7.1.21). Catalysed by thymidine kinase: AM609_05730.
* Thymidine <=> Thymine + 2-Deoxy-D-ribose 1-phosphate. Thymidine + Orthophosphate <=> Thymine + 2-Deoxy-D-ribose 1-phosphate (R01570, EC 2.4.2.4). Catalysed by thymidine phosphorylase: AM609_02885.
* dTTP => dTMP. dTTP + H2O <=> dTMP + Diphosphate (R11323, EC 3.6.1.-). Catalysed by nucleoside triphosphate pyrophosphatase: AM609_10290.
* UTP => UMP. UTP + H2O <=> UMP + Diphosphate (R00662, EC 3.6.1.-). Catalysed by nucleoside triphosphate pyrophosphatase: AM609_10290.
* UTP => dUTP. UTP + Formate <=> dUTP + CO2 + H2O (R11635, EC 1.1.98.6). Catalysed by ribonucleoside-triphosphate reductase (formate): AM609_12495.
* CTP => CMP. CTP + H2O <=> CMP + Diphosphate (R00515, EC 3.6.1.-). Catalysed by nucleoside triphosphate pyrophosphatase: AM609_10290.
* CMP => Cytidine. CMP + H2O <=> Cytidine + Orthophosphate (R00511, EC 3.1.3.5). Catalysed by 5'-nucleotidase: AM609_08370.
* dCMP => Deoxycytidine. dCMP + H2O <=> Deoxycytidine + Orthophosphate (R01664, EC 3.1.3.5). Catalysed by 5'-nucleotidase: AM609_08370.
* 2'-Deoxy-5-hydroxymethylcytidine-5'-diphosphate => 2'-Deoxy-5-hydroxymethylcytidine-5'-triphosphate. 2'-Deoxy-5-hydroxymethylcytidine-5'-diphosphate + ATP <=> 2'-Deoxy-5-hydroxymethylcytidine-5'-triphosphate + ADP (R00139, EC 2.7.4.6). Catalysed by nucleoside-diphosphate kinase: AM609_08280.
* dCTP => dUTP. dCTP + H2O <=> dUTP + Ammonia (R02325, EC 3.5.4.13). Catalysed by dCTP deaminase: AM609_00870.
* CTP => dCTP. CTP + Formate <=> dCTP + CO2 + H2O (R11636, EC 1.1.98.6). Catalysed by ribonucleoside-triphosphate reductase (formate): AM609_12495.

## Modules complete in this genome
* Deoxyribonucleotide biosynthesis, ADP/GDP/CDP/UDP => dATP/dGTP/dCTP/dUTP (M00053)
